263.91 (emmamglass/Bacterial_Pathogens_GENRE_Database): Peptidoglycan biosynthesis
Organism: Francisella tularensis
7 reactions and 10 genes.
The model file names no subsystems; reactions are grouped by the subsystem or pathway that their identifiers have in BiGG, VMH, KEGG or MetaCyc, so a group may be only a fragment of its pathway.
The model names genes by KEGG entries, such as fto:X557_02645. These are probably homologs, not this organism's own genes.

reaction | equation | compartment | EC | gene rule | PMID
rxn03140_c: Udp-N-Acetylmuramoyl-L-Alanyl-D-Glutamyl-L-Lysine:Alanyl-D-Alanine Ligase (Adp-Forming) | UDP-N-acetylmuramoyl-L-alanyl-D-glutamyl-L-lysine + ATP + Ala-Ala <-> UDP-N-acetylmuramoyl-L-alanyl-D-glutamyl-L-lysyl-D-alanyl-D-alanine + ADP + Phosphate + H+ | cytosol | 6.3.2.10 | fto:X557_02645 or halk:CUU95_12670 or net:Neut_0908 | -
rxn03901_c: Undecaprenyl-diphosphate phosphohydrolase | Bactoprenyl diphosphate + H2O -> Phosphate + 2 H+ + Undecaprenylphosphate | cytosol | 3.6.1.27 | bthu:YBT1518_15075 or lyz:DCE79_17135 or psed:DM292_00360 | -
rxn03903_c: Udpmurac(Oyl-L-Ala-D-Gamma-Glu-L-Lys-D-Ala-D-Ala):Undecaprenyl-Phosphate Phospho-N-Acetylmuramoyl-Pentapeptide-Transferase | UDPMurAc(oyl-L-Ala-D-gamma-Glu-L-Lys-D-Ala-D-Ala) + Undecaprenylphosphate <-> MurAc(oyl-L-Ala-D-gamma-Glu-L-Lys-D-Ala-D-Ala)-diphospho- undecaprenol + UMP | cytosol | 2.7.8.13 | fto:X557_08310 | -
rxn03904_c: Udp-N-Acetylmuramoyl-L-Alanyl-Gamma-D-Glutamyl-Meso-2,6-Diaminopimeloyl-D-Alanyl-D-Alanine:Undecaprenyl-Phosphate Phospho-N-Acetylmuramoyl-Pentapeptide-Transferase | Undecaprenylphosphate + UDP-N-acetylmuramoyl-L-alanyl-D-glutamyl-6-carboxy-L-lysyl-D-alanyl- D-alanine <-> UMP + Undecaprenyl-diphospho-N-acetylmuramoyl-L-alanyl-D-glutamyl-meso-2-6-diaminopimeloyl-D-alanyl-D-alanine | cytosol | 2.7.8.13 | fto:X557_08310 | -
rxn03408_c: Udp-N-Acetyl-D-Glucosamine:Undecaprenyl-Diphospho-N-Acetylmuramoyl-L-Alanyl-Gamma-D-Glutamyl-Meso-2,6-Diaminopimeloyl-D-Alanyl-D-Alanine 4-Beta-N-Acetylglucosaminlytransferase | Undecaprenyl-diphospho-N-acetylmuramoyl-L-alanyl-D-glutamyl-meso-2-6-diaminopimeloyl-D-alanyl-D-alanine + UDP-N-acetylglucosamine <-> Undecaprenyl-diphospho-N-acetylmuramoyl--N-acetylglucosamine-L-ala-D-glu-meso-2-6-diaminopimeloyl-D-ala-D-ala + UDP | cytosol | 2.4.1.227 | lxy:O159_16300 or ftl:FTL_1410 | -
rxn03933_c: Udp-N-Acetyl-D-Glucosamine:N-Acetyl-Alpha-D-Muramyl(Oyl-L-Ala-Gamma-D-Glu-L-Lys-D-Ala-D-Ala)-Diphosphoundecaprenol 4-Beta-N-Acetylglucosaminlytransferase | MurAc(oyl-L-Ala-D-gamma-Glu-L-Lys-D-Ala-D-Ala)-diphospho- undecaprenol + UDP-N-acetylglucosamine <-> Undecaprenyl-diphospho-N-acetylmuramoyl-(N-acetylglucosamine)-L-alanyl-gamma-D-glutamyl-L-lysyl-D-alanyl-D-alanine + UDP | cytosol | 2.4.1.227 | lxy:O159_16300 or ftl:FTL_1410 | -
rxn06718_c: [Poly-N-Acetyl-D-Glucosaminyl-(1->4)-(N-Acetyl-D-Muramoylpentapeptide)]-Diphosphoundecaprenol:[N-Acetyl-D-Glucosaminyl-(1->4)-N-Acetyl-D-Muramoylpentapeptide]-Diphosphoundecaprenol Polysaccharidetransferase | Bactoprenyl diphosphate -> Undecaprenyl-diphospho-N-acetylmuramoyl--N-acetylglucosamine-L-ala-D-glu-meso-2-6-diaminopimeloyl-D-ala-D-ala | cytosol | 2.4.1.129 | amt:Amet_0335 | -

Genes: fto:X557_02645, halk:CUU95_12670, net:Neut_0908, lxy:O159_16300, ftl:FTL_1410, bthu:YBT1518_15075, lyz:DCE79_17135, psed:DM292_00360, amt:Amet_0335, fto:X557_08310